Lactobacillus plantarum 2025 (Tjmoutinho/Lactobacillus): genome-scale metabolic model of Lactiplantibacillus plantarum 2025
File 1385856.3.xml in the GitHub repository Tjmoutinho/Lactobacillus.

The model has 1080 reactions, 1136 metabolites and 783 genes. Metabolites by compartment: cytosol 1036, extracellular 100.
The model file names no subsystems; reactions are grouped by the subsystem or pathway that their identifiers have in BiGG, VMH, KEGG or MetaCyc, so a group may be only a fragment of its pathway.

Subsystems (reactions, genes):
- Reactions with no subsystem: 274, 306
- Transport: 105, 140
- Exchange and demand reactions: 101, 0
- Purine metabolism: 47, 49
- Pyrimidine metabolism: 42, 45
- Glycolysis / Gluconeogenesis: 22, 49
- Arginine and proline metabolism: 20, 20
- Glycine, serine and threonine metabolism: 20, 35
- Fatty acid biosynthesis: 18, 7
- Cysteine and methionine metabolism: 17, 21
- Phenylalanine, tyrosine and tryptophan biosynthesis: 17, 19
- Porphyrin and chlorophyll metabolism: 16, 4
- Alanine, aspartate and glutamate metabolism: 14, 24
- Galactose metabolism: 14, 20
- Histidine metabolism: 13, 17
- Amino sugar and nucleotide sugar metabolism: 13, 20
- Pentose phosphate pathway: 12, 21
- Pantothenate and CoA biosynthesis: 11, 10
- One carbon pool by folate: 11, 8
- Folate biosynthesis: 10, 10
- Pentose and glucuronate interconversions: 9, 12
- Terpenoid backbone biosynthesis: 9, 13
- Glycerophospholipid metabolism: 9, 11
- Pyruvate metabolism: 9, 23
- Starch and sucrose metabolism: 8, 11
- Lysine biosynthesis: 8, 7
- Propanoate metabolism: 8, 17
- Riboflavin metabolism: 8, 8
- Thiamine metabolism: 8, 9
- Nicotinate and nicotinamide metabolism: 8, 12
- Peptidoglycan biosynthesis: 7, 7
- Vitamin B6 metabolism: 7, 5
- Fructose and mannose metabolism: 7, 8
- Glyoxylate and dicarboxylate metabolism: 7, 8
- Naphthalene degradation: 7, 7
- Ubiquinone and other terpenoid-quinone biosynthesis: 7, 11
- Primary bile acid biosynthesis: 6, 6
- Anthocyanin biosynthesis: 6, 1
- Glutathione metabolism: 5, 6
- Sphingolipid metabolism: 4, 4
- beta-Alanine metabolism: 4, 4
- Atrazine degradation: 4, 4
- Steroid biosynthesis: 4, 1
- Retinol metabolism: 4, 6
- Carbon fixation in photosynthetic organisms: 4, 5
- Glycerolipid metabolism: 4, 9
- Methane metabolism: 3, 6
- Phenylalanine metabolism: 3, 6
- Phosphonate and phosphinate metabolism: 3, 3
- Inositol phosphate metabolism: 3, 3
- Geraniol degradation: 3, 2
- Lysine degradation: 3, 2
- Aminobenzoate degradation: 3, 3
- Valine, leucine and isoleucine degradation: 3, 1
- superpathway of chorismate metabolism: 3, 4
- Streptomycin biosynthesis: 3, 5
- Drug metabolism - cytochrome P450: 3, 5
- Tryptophan metabolism: 3, 4
- D-Glutamine and D-glutamate metabolism: 3, 5
- Limonene and pinene degradation: 2, 2
- Taurine and hypotaurine metabolism: 2, 5
- Arachidonic acid metabolism: 2, 1
- Ether lipid metabolism: 2, 1
- Polycyclic aromatic hydrocarbon degradation: 2, 2
- Chloroalkane and chloroalkene degradation: 2, 5
- Fatty Acid Degradation: 2, 5
- D-Alanine metabolism: 2, 3
- Carotenoid biosynthesis: 2, 2
- Glycosphingolipid biosynthesis - ganglio series: 2, 2
- Benzoate degradation: 2, 2
- Zeatin biosynthesis: 2, 1
- Drug metabolism - other enzymes: 2, 2
- Tyrosine metabolism: 2, 12
- S-adenosyl-L-methionine cycle I: 1, 1
- homospermidine biosynthesis: 1, 1
- (aminomethyl)phosphonate degradation: 1, 1
- Tropane, piperidine and pyridine alkaloid biosynthesis: 1, 1
- 2-deoxy-D-glucose 6-phosphate degradation: 1, 1
- pyruvate fermentation to opines: 1, 1
- L-proline biosynthesis II (from arginine): 1, 3
- poly(ribitol phosphate) wall teichoic acid biosynthesis I (B. subtilis): 1, 1
- fructan biosynthesis: 1, 3
- glycerol degradation I: 1, 5
- citrate lyase activation: 1, 1
- Clavulanic acid biosynthesis: 1, 3
- Synthesis and degradation of ketone bodies: 1, 2
- Lipoic acid metabolism: 1, 2
- succinoglycan biosynthesis: 1, 2
- Flavone and flavonol biosynthesis: 1, 4
- Butanoate metabolism: 1, 2
- rubber biosynthesis: 1, 1
- Nitrogen metabolism: 1, 1
- sophoraflavanone G biosynthesis: 1, 2
- glycerol degradation V: 1, 5
- heterolactic fermentation: 1, 3
- ATP biosynthesis: 1, 5
- Citrate cycle (TCA cycle): 1, 1
- Lipopolysaccharide biosynthesis: 1, 2
- superpathway of methylglyoxal degradation: 1, 2
- aerobic respiration I (cytochrome c): 1, 2
- dibenzothiophene desulfurization: 1, 3
- lactose degradation II: 1, 1
- Cyanoamino acid metabolism: 1, 1
- ophiobolin F biosynthesis: 1, 3
- Metabolism of xenobiotics by cytochrome P450: 1, 5
- Ascorbate and aldarate metabolism: 1, 1
- L-methionine salvage from L-homocysteine: 1, 1
- L-lysine biosynthesis V: 1, 2
- Sesquiterpenoid and triterpenoid biosynthesis: 1, 1
- Styrene degradation: 1, 2
- C5-Branched dibasic acid metabolism: 1, 2
- sedoheptulose bisphosphate bypass: 1, 4
- pentose phosphate pathway (oxidative branch) I: 1, 2
- superpathway of pentose and pentitol degradation: 1, 1
- enterobacterial common antigen biosynthesis: 1, 0
- superpathway of ergosterol biosynthesis I: 1, 0
- L-leucine degradation I: 1, 0
- L-isoleucine degradation I: 1, 0

Biomass reaction GramPositiveBiomass auto biomass: 41.2914 ATP + 0.00793966 NAD + 0.00793966 NADP + 0.00793966 CoA + 0.00793966 FAD + 0.00793966 Pyridoxal phosphate + 0.00793966 S-Adenosyl-L-methionine + 0.261005 L-Glutamate + 0.00793966 Heme + 0.00793966 Mn2+ + 0.409331 Glycine + 0.00793966 Zn2+ + 0.267561 L-Alanine + 0.0424026 GTP + 0.323695 L-Lysine + 0.148326 L-Aspartate + 0.00793966 GSH + 0.00793966 Sulfate + 0.193398 L-Arginine + 0.0261242 CTP + 0.261005 L-Glutamine + 0.216753 L-Serine + 0.00793966 TPP + 0.00793966 Cu2+ + 0.113498 L-Methionine + 0.0282247 UTP + 0.00793966 Ca2+ + 0.0544956 L-Tryptophan + 0.176189 L-Phenylalanine + 41.257 H+ + 0.11104 L-Tyrosine + 0.056954 L-Cysteine + 0.00793966 Tetrahydrofolate + 0.00793966 Cl- + 0.34746 L-Leucine + 0.0148618 dATP + 0.00793966 Putrescine + 0.0819482 L-Histidine + 0.161028 L-Proline + 0.148326 L-Asparagine + 0.00793966 Co2+ + 0.307716 L-Valine + 0.186842 L-Threonine + 0.00793966 Calomide + 0.00793966 10-Formyltetrahydrofolate + 0.00793966 K+ + 0.00793966 Riboflavin + 0.0120131 dGTP + 0.00793966 Mg + 0.00793966 Spermidine + 0.270429 L-Isoleucine + 0.00793966 5-Methyltetrahydrofolate + 0.0120131 dCTP + 0.0148618 TTP + 0.00793966 Siroheme + 0.00180606 Bactoprenyl diphosphate + 0.00793966 Fe2+ + 0.00793966 fe3 + 0.00180606 tcam + 0.00793966 ACP + 0.00793966 2-Demethylmenaquinone 8 + 0.00793966 Menaquinone 8 + 0.00858713 phosphatidylethanolamine dioctadecanoyl + 0.00858713 Phosphatidylglycerol dioctadecanoyl + 0.00793966 Ubiquinone-8 + 0.00180606 Peptidoglycan polymer (n subunits) + 0.00180606 glycerol teichoic acid (n=45), linked, unsubstituted + 0.00180606 glycerol teichoic acid (n=45), linked, D-ala substituted + 0.00180606 glycerol teichoic acid (n=45), linked, glucose substituted + 0.00858713 Diisoheptadecanoylphosphatidylethanolamine + 0.00858713 Dianteisoheptadecanoylphosphatidylethanolamine + 0.00858713 Diisoheptadecanoylphosphatidylglycerol + 0.00858713 Dianteisoheptadecanoylphosphatidylglycerol + 0.00180606 Stearoyllipoteichoic acid (n=24), linked, unsubstituted + 0.00180606 Isoheptadecanoyllipoteichoic acid (n=24), linked, unsubstituted + 0.00180606 Anteisoheptadecanoyllipoteichoic acid (n=24), linked, unsubstituted + 0.00180606 Stearoyllipoteichoic acid (n=24), linked, glucose substituted + 0.00180606 Isoheptadecanoyllipoteichoic acid (n=24), linked, glucose substituted + 0.00180606 Anteisoheptadecanoyllipoteichoic acid (n=24), linked, glucose substituted + 0.00180606 Stearoyllipoteichoic acid (n=24), linked, N-acetyl-D-glucosamine + 0.00180606 Isoheptadecanoyllipoteichoic acid (n=24), linked, N-acetyl-D-glucosamine + 0.00180606 Anteisoheptadecanoyllipoteichoic acid (n=24), linked, N-acetyl-D-glucosamine + 0.00180606 Stearoyllipoteichoic acid (n=24), linked, D-alanine substituted + 0.00180606 Isoheptadecanoyllipoteichoic acid (n=24), linked, D-alanine substituted + 0.00180606 Anteisoheptadecanoyllipoteichoic acid (n=24), linked, D-alanine substituted + 0.00858713 Stearoylcardiolipin (B. subtilis) + 0.00858713 Isoheptadecanoylcardiolipin (B. subtilis) + 0.00858713 Anteisoheptadecanoylcardiolipin (B. subtilis) + Protein biosynthesis + DNA replication + RNA transcription => 45.354 H2O + 41.257 ADP + 41.2491 Phosphate + 0.184896 PPi + 0.00793966 Dimethylbenzimidazole + 0.00793966 Cobinamide + Biomass + 0.00793966 apo-ACP + 0.00722423 Peptidoglycan polymer (n-1 subunits)